filtered-Reactions.tbl (DriesClose/Validation-PaRMMoSaHN): pyrimidine deoxyribonucleosides degradation
Organism: an organism or community that the file does not name
3 reactions and 1 gene.

reaction | equation | compartment | EC | gene rule | PMID
rxn01366_c0: Uridine:phosphate alpha-D-ribosyltransferase | Phosphate + Uridine <=> Uracil + Ribose 1-phosphate | cytosol | 2.4.2.3, 2.4.2.2 | KMAKEL_08215 | -
rxn01648_c0: Cytidine:orthophosphate alpha-D-ribosyltransferase | Phosphate + Cytidine <=> Ribose 1-phosphate + Cytosine | cytosol | 2.4.2.3, 2.4.2.2 | KMAKEL_08215 | -
rxn01650_c0: Pyrimidine-nucleoside:orthophosphate alpha-D-ribosyltransferase | Phosphate + N-D-Ribosylpyrimidine => H+ + Ribose 1-phosphate + Pyrimidine | cytosol | 2.4.2.3, 2.4.2.2 | KMAKEL_08215 | -